Transport of unknown mechanism in an organism or community that the file does not name
Subsystem of SRR9205555.asm1 (Gibbons-Lab/2021_microbiome_course_data), a genome-scale metabolic model of an organism or community that the file does not name. It holds 6 reactions and 1 gene.
The model file names no subsystems; reactions are grouped by the subsystem or pathway that their identifiers have in BiGG, VMH, KEGG or MetaCyc, so a group may be only a fragment of its pathway.

- Acetamide [extracellular space] → Acetamide [cytosol]. Acetamide transport, extracellular, no gene assigned.
- Biotin [cytosol] ⇌ Biotin [extracellular space]. Release of biotin across the basolatral membrane, no gene assigned.
- 2,3-Dihydroxybenzoate [cytosol] + H+ [cytosol] → 2,3-dihydroxybenzoate [extracellular space]. DH23t, no gene assigned.
- Hydroxylamine [extracellular space] → Hydroxylamine [cytosol]. HAMt, no gene assigned.
- Isobutanol [cytosol] → Isobutanol [extracellular space]. IBTOLt, no gene assigned.
- Phosphate [cytosol] → Phosphate [extracellular space]. Inorganic phosphate exchange, diffusion, encoded by k141_327_46.